One subsystem of Path2Models BMID000000141077, a genome-scale metabolic model of Helicobacter bizzozeronii (strain CIII-1): 15 reactions and 12 genes.
The model assigns no subsystems; reactions are grouped by the KEGG pathway of their KEGG reaction, so a group may be only a fragment of its pathway. Arrows are two-way because the pipeline did not curate directions.

1. isocitrate hydro-lyase (cis-aconitate-forming), EC 4.2.1.3
   H2O + cis-aconitate(3-) <=> isocitrate(3-)  (intracellular)
   Genes: HBZC1_06010

2. citrate hydro-lyase (cis-aconitate-forming), EC 4.2.1.3, 4.2.1.4
   H2O + cis-aconitate(3-) <=> citrate  (intracellular)
   Genes: HBZC1_06010

3. acetyl-CoA:oxaloacetate C-acetyltransferase (thioester-hydrolysing), EC 2.3.3.1, 2.3.3.3, 4.1.3.7
   H2O + acetyl-CoA(4-) + oxaloacetate <=> H(+) + CoA + citrate  (intracellular)
   Genes: HBZC1_05600

4. Acetyl-CoA:acetyl-CoA C-acetyltransferase, EC 2.3.1.16, 2.3.1.9
   CoA + acetoacetyl-CoA(4-) <=> 2 acetyl-CoA(4-)  (intracellular)
   Genes: HBZC1_00380

5. L-Glutamate:ammonia ligase (ADP-forming), EC 6.3.1.2
   H(+) + L-glutamine zwitterion + ADP + phosphate <=> NH4(+) + ATP + L-glutamate  (intracellular)
   Genes: HBZC1_06980

6. Formamide amidohydrolase, EC 3.5.1.49
   formamide + H2O <=> NH4(+) + formate  (intracellular)
   Genes: HBZC1_11350

7. Formate:NAD+ oxidoreductase, EC 1.2.1.2
   formate + NAD(+) <=> NADH(2-) + CO(2)  (intracellular)
   Genes: HBZC1_13530 or HBZC1_13540 or HBZC1_13550

8. Glycolate:NAD+ oxidoreductase, EC 1.1.1.26, 1.1.1.29, 1.1.1.79
   H(+) + NADH(2-) + glyoxylate <=> glycolate + NAD(+)  (intracellular)
   Genes: HBZC1_05860

9. Glycolate:oxygen 2-oxidoreductase, EC 1.1.3.-, 1.1.3.15
   hydrogen peroxide + glyoxylate <=> glycolate + dioxygen  (intracellular)
   Genes: HBZC1_05860

10. glycolate:NADP+ oxidoreductase, EC 1.1.1.26, 1.1.1.79
   H(+) + NADPH + glyoxylate <=> glycolate + NADP(+)  (intracellular)
   Genes: HBZC1_05860

11. glycolate:acceptor 2-oxidoreductase, EC 1.1.99.14
   AH2 + glyoxylate <=> glycolate + an oxidized electron acceptor  (intracellular)
   Genes: HBZC1_05860

12. hydrogen-peroxide:hydrogen-peroxide oxidoreductase, EC 1.11.1.21, 1.11.1.6
   2 H2O + dioxygen <=> 2 hydrogen peroxide  (intracellular)
   Genes: HBZC1_12240

13. 4-hydroxy-2-oxoglutarate glyoxylate-lyase (pyruvate-forming), EC 4.1.1.3, 4.1.2.14, 4.1.3.16
   pyruvate + glyoxylate <=> 4-hydroxy-2-oxoglutarate(2-)  (intracellular)
   Genes: HBZC1_13350

14. 5,10-Methylenetetrahydrofolate:glycine hydroxymethyltransferase, EC 2.1.2.1
   (6R)-5,10-methylenetetrahydrofolate + H2O + glycine <=> L-serine + (6S)-5,6,7,8-tetrahydrofolate  (intracellular)
   Genes: HBZC1_02050

15. L-Serine:glyoxylate aminotransferase, EC 2.6.1.45
   L-serine + glyoxylate <=> glycine + 3-hydroxypyruvate  (intracellular)
   Genes: HBZC1_02050

Genes: HBZC1_06010, HBZC1_05600, HBZC1_00380, HBZC1_06980, HBZC1_02050, HBZC1_13350, HBZC1_11350, HBZC1_05860, HBZC1_13530, HBZC1_13540, HBZC1_13550, HBZC1_12240

Subsystem: Glyoxylate and dicarboxylate metabolism